AGORA2 Ralstonia pickettii 12J: Ascorbate and aldarate metabolism
Organism: Ralstonia pickettii 12J
7 reactions and 7 genes.

1. L-Arabinono-1,4-lactone lactonohydrolase, EC 3.1.1.15
   L-Arabinono-1,4-lactone + H2O <=> L-Arabinonate + H+  (cytosol)
   Genes: RPIC_RS14745

2. L-Arabinonate hydro-lyase, EC 4.2.1.25
   L-Arabinonate <=> 2-Dehydro-3-deoxy-L-pentonate + H2O  (cytosol)
   Genes: RPIC_RS14800

3. 2-Dehydro-3-deoxy-L-arabinonate hydro-lyase, EC 4.2.1.43
   2-Dehydro-3-deoxy-L-pentonate => 2,5-Dioxopentanoate + H2O  (cytosol)
   Genes: RPIC_RS14805

4. galactarate dehydratase, EC 4.2.1.42
   D-Galactarate => 5-Dehydro-4-deoxy-D-glucarate + H2O  (cytosol)
   Genes: RPIC_RS21995

5. 5-Dehydro-4-deoxy-D-glucarate hydro-lyase (decarboxylating), irreversible
   5-Dehydro-4-deoxy-D-glucarate + H+ => 2,5-Dioxopentanoate + CO2 + H2O  (cytosol)
   Genes: RPIC_RS22015

6. glucarate dehydratase, EC 4.2.1.40
   D-glucarate(2-) => 5-Dehydro-4-deoxy-D-glucarate + H2O  (cytosol)
   Genes: RPIC_RS04670 or RPIC_RS22000

7. D-glucarate hydro-lyase, EC 4.2.1.40
   D-glucarate(2-) => 2-Dehydro-3-deoxy-D-glucarate + H2O  (cytosol)
   Genes: RPIC_RS22000 or RPIC_RS04670